# Metabolic pathways - Stutzerimonas stutzeri RCH2 (part 7 of 8)
KEGG pathway psh01100
Organism: Stutzerimonas stutzeri RCH2 (Prokaryotes > Bacteria > other Gammaproteobacteria > Stutzerimonas)
Genes are placed on KEGG's reference pathway by orthology. The organism may not use every step.

Further reactions:
  CTP <=> CMP. CTP + H2O <=> CMP + Diphosphate (R00515, EC 3.6.1.9, 3.6.1.-). Catalysed by nucleoside triphosphate diphosphatase: Psest_1641; nucleoside triphosphate pyrophosphatase: Psest_3324.
  CMP <=> Cytosine. CMP + H2O <=> Cytosine + D-Ribose 5-phosphate (R00510, EC 3.2.2.10). Catalysed by pyrimidine/purine-5'-nucleotide nucleosidase: Psest_4222.
  CMP <=> Cytidine. CMP + H2O <=> Cytidine + Orthophosphate (R00511, EC 3.1.3.5). Catalysed by 5'/3'-nucleotidase: Psest_2810.
  Uracil <=> Cytosine. Cytosine + H2O <=> Uracil + Ammonia (R00974, EC 3.5.4.1). Catalysed by cytosine/creatinine deaminase: Psest_0773.
  Cytidine <=> Cytosine. Cytidine + Orthophosphate <=> Cytosine + alpha-D-Ribose 1-phosphate (R02296, EC 2.4.2.2). Catalysed by purine/pyrimidine-nucleoside phosphorylase: Psest_2502.
  CDP <=> CMP. ATP + CMP <=> ADP + CDP (R00512, EC 2.7.4.25). Catalysed by CMP/dCMP kinase: Psest_1987.
  dCTP <=> dUTP. dCTP + H2O <=> dUTP + Ammonia (R02325, EC 3.5.4.13). Catalysed by dCTP deaminase: Psest_3044.
  dUDP <=> dUMP. ATP + dUMP <=> ADP + dUDP (R02098, EC 2.7.4.9). Catalysed by dTMP kinase: Psest_1693.
  dUTP <=> UTP. UTP + Formate <=> dUTP + CO2 + H2O (R11635, EC 1.1.98.6). Catalysed by ribonucleoside-triphosphate reductase (formate): Psest_0840.
  CTP <=> dCTP. CTP + Formate <=> dCTP + CO2 + H2O (R11636, EC 1.1.98.6). Catalysed by ribonucleoside-triphosphate reductase (formate): Psest_0840.
  Glutaconyl-1-CoA <=> Crotonoyl-CoA. Glutaconyl-1-CoA <=> Crotonoyl-CoA + CO2 (R03028, EC 1.3.8.6, 7.2.4.5). Catalysed by carboxybiotin decarboxylase: Psest_2979.
  L-Serine <=> Dehydroalanine. L-Serine <=> Dehydroalanine + H2O (R00590, EC 4.3.1.17). Catalysed by L-serine dehydratase: Psest_0784.
  L-Serine <=> 5,10-Methylenetetrahydromethanopterin. L-Serine + 5,6,7,8-Tetrahydromethanopterin <=> 5,10-Methylenetetrahydromethanopterin + Glycine + H2O (R09099, EC 2.1.2.1). Catalysed by glycine hydroxymethyltransferase: Psest_3404.
  D-Glycerate <=> 2-Hydroxy-3-oxopropanoate. D-Glycerate + NAD+ <=> 2-Hydroxy-3-oxopropanoate + NADH + H+ (R01745, EC 1.1.1.60). Catalysed by 2-hydroxy-3-oxopropionate reductase: Psest_1179.
  D-Glycerate <=> 2-Hydroxy-3-oxopropanoate. D-Glycerate + NADP+ <=> 2-Hydroxy-3-oxopropanoate + NADPH + H+ (R01747, EC 1.1.1.60). Catalysed by 2-hydroxy-3-oxopropionate reductase: Psest_1179.
  N-Acetyl-D-glucosamine <=> N-Acetyl-alpha-D-glucosamine 1-phosphate. N-Acetyl-D-glucosamine + ATP <=> N-Acetyl-alpha-D-glucosamine 1-phosphate + ADP (R08968, EC 2.7.1.162, 2.7.1.-). Catalysed by N-acetylmuramate 1-kinase: Psest_3664.
  Chitobiose <=> N-Acetyl-D-glucosamine. Chitobiose + H2O <=> 2 N-Acetyl-D-glucosamine (R00022, EC 3.2.1.52). Catalysed by beta-N-acetylhexosaminidase: Psest_2643.
  Uroporphyrinogen I <=> Coproporphyrinogen I. Uroporphyrinogen I <=> Coproporphyrinogen I + 4 CO2 (R04972, EC 4.1.1.37). Catalysed by uroporphyrinogen decarboxylase: Psest_3709.
  Heme <=> Heme O. Heme + H2O + trans,trans-Farnesyl diphosphate <=> Heme O + Diphosphate (R07411, EC 2.5.1.141). Catalysed by heme o synthase: Psest_4334.
  Heme O <=> Heme A. Heme O + H2O + 2 Acceptor <=> Heme A + 2 Reduced acceptor (R07412, EC 1.17.99.9). Catalysed by heme a synthase: Psest_4333.
  Hydroxyproline <=> L-1-Pyrroline-3-hydroxy-5-carboxylate. Hydroxyproline + NAD+ <=> L-1-Pyrroline-3-hydroxy-5-carboxylate + NADH + H+ (R03291, EC 1.5.1.2). Catalysed by pyrroline-5-carboxylate reductase: Psest_0283.
  Hydroxyproline <=> L-1-Pyrroline-3-hydroxy-5-carboxylate. Hydroxyproline + NADP+ <=> L-1-Pyrroline-3-hydroxy-5-carboxylate + NADPH + H+ (R03293, EC 1.5.1.2). Catalysed by pyrroline-5-carboxylate reductase: Psest_0283.
  alpha-D-Ribose 1-phosphate <=> D-Ribose 5-phosphate (R01057, EC 5.4.2.2). Catalysed by phosphoglucomutase: Psest_0039; phosphomannomutase / phosphoglucomutase: Psest_3806.
  UMP <=> UTP. UTP + H2O <=> UMP + Diphosphate (R00662, EC 3.6.1.9, 3.6.1.-). Catalysed by nucleoside triphosphate diphosphatase: Psest_1641; nucleoside triphosphate pyrophosphatase: Psest_3324; UTP pyrophosphatase: Psest_4311.
  UMP <=> Uridine. UMP + H2O <=> Uridine + Orthophosphate (R00963, EC 3.1.3.5). Catalysed by 5'/3'-nucleotidase: Psest_2810.
  UMP <=> Uracil. UMP + Diphosphate <=> Uracil + 5-Phospho-alpha-D-ribose 1-diphosphate (R00966, EC 2.4.2.9). Catalysed by uracil phosphoribosyltransferase: Psest_1120; pyrimidine operon attenuation protein / uracil phosphoribosyltransferase: Psest_0292.
  UMP <=> Uracil. UMP + H2O <=> Uracil + D-Ribose 5-phosphate (R12955, EC 3.2.2.10). Catalysed by pyrimidine/purine-5'-nucleotide nucleosidase: Psest_4222.
  Riboflavin <=> FMN. FMN + H2O <=> Riboflavin + Orthophosphate (R00548, EC 3.1.3.102). Catalysed by FMN hydrolase / 5-amino-6-(5-phospho-D-ribitylamino)uracil phosphatase: Psest_3768.
  Thiamin diphosphate <=> Thiamin monophosphate. Thiamin diphosphate + H2O <=> Thiamin monophosphate + Orthophosphate (R00615, EC 3.6.1.-). Catalysed by ribosome biogenesis GTPase / thiamine phosphate phosphatase: Psest_0498.
  Thiamin diphosphate <=> Thiamin triphosphate. Thiamin diphosphate + ADP <=> Thiamin triphosphate + AMP (R11319, EC 2.7.4.3). Catalysed by adenylate kinase: Psest_1558.
  Inositol 1-phosphate <=> myo-Inositol. Inositol 1-phosphate + H2O <=> myo-Inositol + Orthophosphate (R01185, EC 3.1.3.25). Catalysed by myo-inositol-1(or 4)-monophosphatase: Psest_1247, Psest_2784.
  Triacylated phosphatidyl-myo-inositol dimannoside <=> Triacylated phosphatidyl-myo-inositol trimannoside. GDP-D-mannose + Triacylated phosphatidyl-myo-inositol dimannoside <=> GDP + Triacylated phosphatidyl-myo-inositol trimannoside (R11994, EC 2.4.1.-). Catalysed by alpha-1,6-mannosyltransferase: Psest_2880.
  Menaquinone <=> Menaquinol. Menaquinone + H+ + NADH <=> Menaquinol + NAD+ (R02964, EC 1.6.5.2). Catalysed by NAD(P)H dehydrogenase (quinone): Psest_2747; NAD(P)H dehydrogenase (quinone): Psest_1479, Psest_1580, Psest_2564.
  2-Polyprenyl-6-methoxyphenol <=> 2-Polyprenyl-6-methoxy-1,4-benzoquinone. 2-Polyprenyl-6-methoxyphenol + Oxygen <=> 2-Polyprenyl-6-methoxy-1,4-benzoquinone + H2O (R08773, EC 1.14.13.-). Catalysed by 2-octaprenyl-6-methoxyphenol hydroxylase: Psest_0176.
  2-Polyprenyl-6-methoxy-1,4-benzoquinone <=> 2-Polyprenyl-3-methyl-6-methoxy-1,4-benzoquinone. 2-Polyprenyl-6-methoxy-1,4-benzoquinone + S-Adenosyl-L-methionine <=> 2-Polyprenyl-3-methyl-6-methoxy-1,4-benzoquinone + S-Adenosyl-L-homocysteine (R08774). Catalysed by demethylmenaquinone methyltransferase / 2-methoxy-6-polyprenyl-1,4-benzoquinol methylase: Psest_3940.
  2-Polyprenyl-3-methyl-6-methoxy-1,4-benzoquinone <=> 2-Polyprenyl-3-methyl-5-hydroxy-6-methoxy-1,4-benzoquinone. 2-Polyprenyl-3-methyl-6-methoxy-1,4-benzoquinone + Reduced acceptor + Oxygen <=> 2-Polyprenyl-3-methyl-5-hydroxy-6-methoxy-1,4-benzoquinone + Acceptor + H2O (R08775, EC 1.14.13.-). Catalysed by 3-demethoxyubiquinol 3-hydroxylase: Psest_3644.
  Links Ubiquinol and Ubiquinone. 2 Ubiquinol + Oxygen + 4 H+ <=> 2 Ubiquinone + 2 H2O + 4 H+ (R11325, EC 7.1.1.7). Catalysed by cytochrome bd ubiquinol oxidase subunit I: Psest_2559, Psest_3025; cytochrome bd ubiquinol oxidase subunit II: Psest_2558, Psest_3024.
  Carboxynorspermidine <=> Norspermidine. Carboxynorspermidine <=> Norspermidine + CO2 (R09082, EC 4.1.1.96). Catalysed by carboxynorspermidine decarboxylase: Psest_1054.
  meso-2,6-Diaminoheptanedioate <=> UDP-N-acetylmuramoyl-L-alanyl-gamma-D-glutamyl-meso-2,6-diaminopimelate. ATP + UDP-N-acetylmuramoyl-L-alanyl-D-glutamate + meso-2,6-Diaminoheptanedioate <=> ADP + Orthophosphate + UDP-N-acetylmuramoyl-L-alanyl-gamma-D-glutamyl-meso-2,6-diaminopimelate (R02788, EC 6.3.2.13). Catalysed by UDP-N-acetylmuramoyl-L-alanyl-D-glutamate--2,6-diaminopimelate ligase: Psest_3264.
  UDP-N-acetylmuramoyl-L-alanyl-gamma-D-glutamyl-meso-2,6-diaminopimelate <=> UDP-N-acetylmuramoyl-L-alanyl-D-glutamyl-6-carboxy-L-lysyl-D-alanyl-D-alanine. ATP + UDP-N-acetylmuramoyl-L-alanyl-gamma-D-glutamyl-meso-2,6-diaminopimelate + D-Alanyl-D-alanine <=> ADP + Orthophosphate + UDP-N-acetylmuramoyl-L-alanyl-D-glutamyl-6-carboxy-L-lysyl-D-alanyl-D-alanine (R04617, EC 6.3.2.10). Catalysed by UDP-N-acetylmuramoyl-tripeptide--D-alanyl-D-alanine ligase: Psest_3263.
  UDP-N-acetylmuramoyl-L-alanyl-D-glutamyl-6-carboxy-L-lysyl-D-alanyl-D-alanine <=> Undecaprenyl-diphospho-N-acetylmuramoyl-L-alanyl-D-glutamyl-meso-2,6-diaminopimeloyl-D-alanyl-D-alanine. UDP-N-acetylmuramoyl-L-alanyl-D-glutamyl-6-carboxy-L-lysyl-D-alanyl-D-alanine + di-trans,poly-cis-Undecaprenyl phosphate <=> UMP + Undecaprenyl-diphospho-N-acetylmuramoyl-L-alanyl-D-glutamyl-meso-2,6-diaminopimeloyl-D-alanyl-D-alanine (R05630, EC 2.7.8.13). Catalysed by phospho-N-acetylmuramoyl-pentapeptide-transferase: Psest_3262.
  Undecaprenyl-diphospho-N-acetylmuramoyl-L-alanyl-D-glutamyl-meso-2,6-diaminopimeloyl-D-alanyl-D-alanine <=> Undecaprenyl-diphospho-N-acetylmuramoyl-(N-acetylglucosamine)-L-alanyl-D-glutamyl-meso-2,6-diaminopimeloyl-D-alanyl-D-alanine. Undecaprenyl-diphospho-N-acetylmuramoyl-L-alanyl-D-glutamyl-meso-2,6-diaminopimeloyl-D-alanyl-D-alanine + UDP-N-acetyl-alpha-D-glucosamine <=> Undecaprenyl-diphospho-N-acetylmuramoyl-(N-acetylglucosamine)-L-alanyl-D-glutamyl-meso-2,6-diaminopimeloyl-D-alanyl-D-alanine + UDP (R05032, EC 2.4.1.227). Catalysed by UDP-N-acetylglucosamine--N-acetylmuramyl-(pentapeptide) pyrophosphoryl-undecaprenol N-acetylglucosamine transferase: Psest_3259.
  UDP-glucose <=> D-Glucose 1-phosphate. UDP-glucose + H2O <=> UMP + D-Glucose 1-phosphate (R00287, EC 3.6.1.9). Catalysed by nucleoside triphosphate diphosphatase: Psest_1641.
  Sucrose <=> D-Glucose + D-Fructose. Sucrose + H2O <=> D-Fructose + D-Glucose (R00801, EC 3.2.1.20). Catalysed by alpha-glucosidase: Psest_0870, Psest_3785.
  alpha,alpha-Trehalose <=> D-Glucose. alpha,alpha-Trehalose + H2O <=> 2 D-Glucose (R00010, EC 3.2.1.28). Catalysed by alpha,alpha-trehalase: Psest_0358.
  UDP-glucose <=> alpha,alpha'-Trehalose 6-phosphate. UDP-glucose + alpha-D-Glucose 6-phosphate <=> UDP + alpha,alpha'-Trehalose 6-phosphate (R02737, EC 2.4.1.15). Catalysed by trehalose 6-phosphate synthase: Psest_1061.
  alpha,alpha'-Trehalose 6-phosphate <=> alpha,alpha-Trehalose. alpha,alpha'-Trehalose 6-phosphate + H2O <=> alpha,alpha-Trehalose + Orthophosphate (R02778, EC 3.1.3.12). Catalysed by trehalose 6-phosphate phosphatase: Psest_1060.
  Cellobiose <=> D-Glucose. Cellobiose + H2O <=> 2 D-Glucose (R00306, EC 3.2.1.21). Catalysed by beta-glucosidase: Psest_1575.
  Cellulose <=> Cellodextrin. Cellulose + H2O <=> Cellulose + Cellodextrin (R11307, EC 3.2.1.4). Catalysed by endoglucanase: Psest_1837, Psest_2910.
  Cellodextrin <=> Cellobiose. Cellodextrin + (n-2) H2O <=> (n-2) D-Glucose + Cellobiose (R02887, EC 3.2.1.21). Catalysed by beta-glucosidase: Psest_1575.
  Cellodextrin <=> Cellobiose (R11308, EC 3.2.1.4). Catalysed by endoglucanase: Psest_1837, Psest_2910.
  beta-D-Glucoside <=> D-Glucose. beta-D-Glucoside + H2O <=> D-Glucose + ROH (R03527, EC 3.2.1.21). Catalysed by beta-glucosidase: Psest_1575.
  D-Glucuronolactone <=> D-Glucarate. D-Glucuronolactone + NAD+ + 2 H2O <=> D-Glucarate + NADH + H+ (R02957, EC 1.2.1.3). Catalysed by aldehyde dehydrogenase (NAD+): Psest_0905.
  D-Glucarate <=> 5-Dehydro-4-deoxy-D-glucarate. D-Glucarate <=> 5-Dehydro-4-deoxy-D-glucarate + H2O (R02752, EC 4.2.1.40). Catalysed by glucarate dehydratase: Psest_0373, Psest_0376.
  5-Dehydro-4-deoxy-D-glucarate <=> 2,5-Dioxopentanoate. 5-Dehydro-4-deoxy-D-glucarate <=> 2,5-Dioxopentanoate + H2O + CO2 (R02279, EC 4.2.1.41). Catalysed by 5-dehydro-4-deoxyglucarate dehydratase: Psest_0374.
  2,5-Dioxopentanoate <=> 2-Oxoglutarate. 2,5-Dioxopentanoate + NAD+ + H2O <=> 2-Oxoglutarate + NADH + H+ (R11768, EC 1.2.1.-). Catalysed by alpha-ketoglutaric semialdehyde dehydrogenase: Psest_0375.
  D-Glucarate <=> 2-Dehydro-3-deoxy-D-glucarate. D-Glucarate <=> 2-Dehydro-3-deoxy-D-glucarate + H2O (R08056, EC 4.2.1.40). Catalysed by glucarate dehydratase: Psest_0373, Psest_0376.
  O-Succinyl-L-homoserine <=> L-Homocysteine. O-Succinyl-L-homoserine + Hydrogen sulfide <=> L-Homocysteine + Succinate (R01288, EC 2.5.1.-). Catalysed by O-succinylhomoserine sulfhydrylase: Psest_2578.
  Toluate <=> cis-1,2-Dihydroxy-4-methylcyclohexa-3,5-diene-1-carboxylate. Toluate + Oxygen + NADPH + H+ <=> cis-1,2-Dihydroxy-4-methylcyclohexa-3,5-diene-1-carboxylate + NADP+ (R05291, EC 1.14.12.-). Catalysed by benzoate/toluate 1,2-dioxygenase subunit alpha: Psest_2699; benzoate/toluate 1,2-dioxygenase subunit beta: Psest_2698; benzoate/toluate 1,2-dioxygenase reductase component: Psest_2697.
  cis-1,2-Dihydroxy-4-methylcyclohexa-3,5-diene-1-carboxylate <=> 4-Methylcatechol. cis-1,2-Dihydroxy-4-methylcyclohexa-3,5-diene-1-carboxylate + NADP+ <=> 4-Methylcatechol + CO2 + NADPH + H+ (R05293, EC 1.3.1.67). Catalysed by dihydroxycyclohexadiene carboxylate dehydrogenase: Psest_2696.
  Indole-3-acetaldehyde <=> Indole-3-acetate. Indole-3-acetaldehyde + NAD+ + H2O <=> Indole-3-acetate + NADH + H+ (R02678, EC 1.2.1.3). Catalysed by aldehyde dehydrogenase (NAD+): Psest_0905.
  4-Hydroxybenzoyl-CoA <=> 4-Hydroxybenzoate. 4-Hydroxybenzoyl-CoA + H2O <=> 4-Hydroxybenzoate + CoA (R01301, EC 3.1.2.23). Catalysed by 4-hydroxybenzoyl-CoA thioesterase: Psest_1498.
  3-Hydroxyanthranilate <=> Cinnavalininate. 2 3-Hydroxyanthranilate + 4 Oxygen <=> Cinnavalininate + 2 Superoxide + 2 Hydrogen peroxide + 2 H+ (R02670, EC 1.11.1.21, 1.11.1.6). Catalysed by catalase: Psest_0775, Psest_3578, Psest_4313; catalase-peroxidase: Psest_2741.
  Nicotinate D-ribonucleotide <=> Nicotinate. Nicotinate D-ribonucleotide + Diphosphate + ADP + Orthophosphate <=> Nicotinate + 5-Phospho-alpha-D-ribose 1-diphosphate + ATP + H2O + H+ (R01724, EC 6.3.4.21). Catalysed by nicotinate phosphoribosyltransferase: Psest_1171.
  Nicotinate D-ribonucleotide <=> Deamino-NAD+. Deamino-NAD+ + H2O <=> AMP + Nicotinate D-ribonucleotide (R03004, EC 3.6.1.22, 3.6.1.9). Catalysed by NAD+ diphosphatase: Psest_2078; nucleoside triphosphate diphosphatase: Psest_1641.
  Nicotinate D-ribonucleotide <=> Nicotinate D-ribonucleoside. Nicotinate D-ribonucleotide + H2O <=> Nicotinate D-ribonucleoside + Orthophosphate (R03346, EC 3.1.3.5). Catalysed by 5'/3'-nucleotidase: Psest_2810.
  NAD+ <=> NADP+. ATP + NAD+ <=> ADP + NADP+ (R00104, EC 2.7.1.23). Catalysed by NAD+ kinase: Psest_1917.
  NAD+ <=> NADP+. NADPH + NAD+ <=> NADP+ + NADH (R00112, EC 1.6.1.1). Catalysed by NAD(P) transhydrogenase: Psest_1663.
  NAD+ <=> Nicotinamide. NAD+ + Histone N6-acetyl-L-lysine + H2O <=> Nicotinamide + Histone-L-lysine + O-Acetyl-ADP-ribose + H+ (R10633, EC 2.3.1.286). Catalysed by NAD-dependent protein deacetylase/lipoamidase: Psest_2405, Psest_3021.
  NAD+ <=> Nicotinamide. NAD+ + Protein N6-acetyl-L-lysine + H2O <=> Nicotinamide + Protein lysine + O-Acetyl-ADP-ribose + H+ (R10634, EC 2.3.1.286). Catalysed by NAD-dependent protein deacetylase/lipoamidase: Psest_2405, Psest_3021.
  NAD+ <=> NADP+. NADPH + NAD+ + H+ <=> NADP+ + NADH + H+ (R13176, EC 7.1.1.1). Catalysed by proton-translocating NAD(P)+ transhydrogenase subunit alpha: Psest_4203, Psest_4204; proton-translocating NAD(P)+ transhydrogenase subunit beta: Psest_4205.
  dGDP <=> dGTP. dGTP + Pyruvate <=> dGDP + Phosphoenolpyruvate (R01858, EC 2.7.1.40). Catalysed by pyruvate kinase: Psest_1177, Psest_3190.
  dGDP <=> dGMP. ATP + dGMP <=> ADP + dGDP (R02090, EC 2.7.4.8). Catalysed by guanylate kinase: Psest_3815.
  dCDP <=> dCMP. ATP + dCMP <=> ADP + dCDP (R01665, EC 2.7.4.25). Catalysed by CMP/dCMP kinase: Psest_1987.
  4-Methyl-2-oxopentanoate <=> L-Leucine. L-Leucine + H2O + NAD+ <=> 4-Methyl-2-oxopentanoate + Ammonia + NADH + H+ (R01088, EC 1.4.1.9). Catalysed by leucine dehydrogenase: Psest_3516.
  L-Alanine <=> D-Alanine (R00401, EC 5.1.1.1). Catalysed by alanine racemase: Psest_0699.
  (1R,6S)-1,6-Dihydroxycyclohexa-2,4-diene-1-carboxylate <=> Benzoate. Benzoate + NADPH + H+ + Oxygen <=> (1R,6S)-1,6-Dihydroxycyclohexa-2,4-diene-1-carboxylate + NADP+ (R05622, EC 1.14.12.10). Catalysed by benzoate/toluate 1,2-dioxygenase subunit alpha: Psest_2699; benzoate/toluate 1,2-dioxygenase subunit beta: Psest_2698; benzoate/toluate 1,2-dioxygenase reductase component: Psest_2697.
  Formate <=> CO2. Formate + NAD+ <=> H+ + CO2 + NADH (R00519, EC 1.17.1.9). Catalysed by formate dehydrogenase major subunit: Psest_2151, Psest_4104; formate dehydrogenase iron-sulfur subunit: Psest_2152, Psest_4105; formate dehydrogenase subunit gamma: Psest_2153, Psest_4106.
  Oxalate <=> Oxalyl-CoA. ATP + Oxalate + CoA <=> AMP + Diphosphate + Oxalyl-CoA (R01558, EC 6.2.1.8). Catalysed by oxalate---CoA ligase: Psest_4072.
  Formate <=> CO2. Formate + Coenzyme F420 <=> CO2 + Reduced coenzyme F420 (R10797, EC 1.17.98.3). Catalysed by formate dehydrogenase (coenzyme F420) alpha subunit: Psest_3905.
  L-Citrulline <=> L-Arginine. L-Arginine + H2O <=> L-Citrulline + Ammonia (R00552, EC 3.5.3.6). Catalysed by arginine deiminase: Psest_0272.
  4-Guanidinobutanal <=> 4-Guanidinobutanoate. 4-Guanidinobutanal + NAD+ + H2O <=> 4-Guanidinobutanoate + NADH + H+ (R03177, EC 1.2.1.54). Catalysed by 4-guanidinobutyraldehyde dehydrogenase / NAD-dependent aldehyde dehydrogenase: Psest_4305.
  Indole <=> L-Tryptophan. L-Serine + Indole <=> L-Tryptophan + H2O (R00674, EC 4.2.1.20). Catalysed by tryptophan synthase alpha chain: Psest_0062; tryptophan synthase beta chain: Psest_0063, Psest_2636.
  Pyridoxal phosphate <=> Pyridoxamine phosphate. Pyridoxamine phosphate + H2O + Oxygen <=> Pyridoxal phosphate + Ammonia + Hydrogen peroxide (R00277, EC 1.4.3.5). Catalysed by pyridoxamine 5'-phosphate oxidase: Psest_2854.
  D-Gluconic acid <=> D-Glucono-1,5-lactone. D-Glucono-1,5-lactone + H2O <=> D-Gluconic acid (R01519, EC 3.1.1.17). Catalysed by gluconolactonase: Psest_2755.
  D-Glucono-1,5-lactone <=> beta-D-Glucose. beta-D-Glucose + NAD+ <=> D-Glucono-1,5-lactone + NADH + H+ (R01520, EC 1.1.1.47). Catalysed by glucose 1-dehydrogenase: Psest_0357.
  D-Glucono-1,5-lactone <=> beta-D-Glucose. beta-D-Glucose + NADP+ <=> D-Glucono-1,5-lactone + NADPH + H+ (R01521, EC 1.1.1.47). Catalysed by glucose 1-dehydrogenase: Psest_0357.
  D-Glucono-1,5-lactone <=> D-Glucose. D-Glucose + Ubiquinone <=> D-Glucono-1,5-lactone + Ubiquinol (R06620, EC 1.1.5.2). Catalysed by quinoprotein glucose dehydrogenase: Psest_2914.
  D-Gluconic acid <=> 6-Phospho-D-gluconate. ATP + D-Gluconic acid <=> ADP + 6-Phospho-D-gluconate (R01737, EC 2.7.1.12). Catalysed by gluconokinase: Psest_2123.
  O-Phospho-L-serine <=> L-Cysteine. O-Phospho-L-serine + Hydrogen sulfide <=> L-Cysteine + Orthophosphate (R07274, EC 2.5.1.47). Catalysed by cysteine synthase: Psest_1855.
  Androsta-1,4-diene-3,17-dione <=> 9alpha-Hydroxyandrosta-1,4-diene-3,17-dione. Androsta-1,4-diene-3,17-dione + 2 Reduced ferredoxin + 2 H+ + Oxygen <=> 9alpha-Hydroxyandrosta-1,4-diene-3,17-dione + 2 Oxidized ferredoxin + H2O (R09860, EC 1.14.15.30). Catalysed by 3-ketosteroid 9alpha-monooxygenase subunit B: Psest_3453.
  Thymine <=> Thymidine. Thymidine + Orthophosphate <=> Thymine + 2-Deoxy-D-ribose 1-phosphate (R01570, EC 2.4.2.2, 2.4.2.4). Catalysed by thymidine phosphorylase: Psest_3523; purine/pyrimidine-nucleoside phosphorylase: Psest_2502.
  dTTP <=> dTMP. dTTP + H2O <=> dTMP + Diphosphate (R11323, EC 3.6.1.9, 3.6.1.-). Catalysed by nucleoside triphosphate diphosphatase: Psest_1641; nucleoside triphosphate pyrophosphatase: Psest_3324.
  dTMP <=> Thymine. dTMP + H2O <=> Thymine + 2-Deoxy-D-ribose 1-phosphate (R12956, EC 3.2.2.10). Catalysed by pyrimidine/purine-5'-nucleotide nucleosidase: Psest_4222.
  Thymidine <=> dTMP. dTMP + H2O <=> Thymidine + Orthophosphate (R01569, EC 3.1.3.5). Catalysed by 5'/3'-nucleotidase: Psest_2810.
  7,8-Diaminononanoate <=> 8-Amino-7-(carboxyamino)nonanoate. 7,8-Diaminononanoate + CO2 <=> 8-Amino-7-(carboxyamino)nonanoate (R12933, EC 6.3.3.3). Catalysed by dethiobiotin synthetase: Psest_0415.
  3-Hydroxypimeloyl-CoA <=> 3-Oxopimeloyl-CoA. 3-Hydroxypimeloyl-CoA + NAD+ <=> 3-Oxopimeloyl-CoA + NADH + H+ (R05305, EC 1.1.1.35). Catalysed by 3-hydroxyacyl-CoA dehydrogenase / enoyl-CoA hydratase / 3-hydroxybutyryl-CoA epimerase / enoyl-CoA isomerase: Psest_2654; 3-hydroxyacyl-CoA dehydrogenase: Psest_4235.
  3-Oxopimeloyl-CoA <=> Glutaryl-CoA. 3-Oxopimeloyl-CoA + CoA <=> Glutaryl-CoA + Acetyl-CoA (R05586, EC 2.3.1.16). Catalysed by acetyl-CoA acyltransferase: Psest_1829, Psest_2653.
  Biotin <=> Biotinyl-5'-AMP. ATP + Biotin <=> Diphosphate + Biotinyl-5'-AMP (R01074, EC 6.3.4.15). Catalysed by BirA family transcriptional regulator, biotin operon repressor / biotin---[acetyl-CoA-carboxylase] ligase: Psest_3628.
  Biotinyl-5'-AMP <=> Holo-[carboxylase]. Biotinyl-5'-AMP + Apo-[carboxylase] <=> AMP + Holo-[carboxylase] (R05145, EC 6.3.4.15). Catalysed by BirA family transcriptional regulator, biotin operon repressor / biotin---[acetyl-CoA-carboxylase] ligase: Psest_3628.
  (S)-Ureidoglycine <=> (S)-Ureidoglycolate. (S)-Ureidoglycine + H2O <=> (S)-Ureidoglycolate + Ammonia (R05554, EC 3.5.3.26). Catalysed by (S)-ureidoglycine aminohydrolase: Psest_1348.
  (S)-Ureidoglycolate <=> Urea. (S)-Ureidoglycolate <=> Glyoxylate + Urea (R00776, EC 4.3.2.3). Catalysed by ureidoglycolate lyase: Psest_1197.
  Urea <=> Urea-1-carboxylate. ATP + Urea + HCO3- <=> ADP + Orthophosphate + Urea-1-carboxylate (R00774, EC 6.3.4.6). Catalysed by urea/guanidine carboxylase: Psest_2351.
  Urea-1-carboxylate <=> CO2. Urea-1-carboxylate + H2O <=> 2 CO2 + 2 Ammonia (R00005, EC 3.5.1.54). Catalysed by allophanate hydrolase: Psest_2352.
  Urea <=> HCO3-. Urea + 2 H2O <=> HCO3- + 2 Ammonia (R13420, EC 3.5.1.5). Catalysed by urease subunit alpha: Psest_0557; urease subunit beta: Psest_0558; urease subunit gamma: Psest_0560.
  HCO3- <=> CO2. HCO3- + H+ <=> CO2 + H2O (R10092, EC 4.2.1.1). Catalysed by carbonic anhydrase: Psest_1062, Psest_4080.
  alpha-Maltose 1-phosphate <=> Amylose. alpha-Maltose 1-phosphate + Amylose(n) <=> Orthophosphate + Amylose(n+2) (R09994, EC 2.4.99.16). Catalysed by starch synthase (maltosyl-transferring): Psest_2156.
  Starch <=> Dextrin. Starch <=> Dextrin + Maltose (R02112, EC 3.2.1.1). Catalysed by alpha-amylase: Psest_0862; maltose alpha-D-glucosyltransferase / alpha-amylase: Psest_2157, Psest_3786.
  Maltodextrin <=> Maltose. Maltodextrin + H2O <=> Maltose (R11262, EC 3.2.1.1). Catalysed by alpha-amylase: Psest_0862; maltose alpha-D-glucosyltransferase / alpha-amylase: Psest_2157, Psest_3786.
  Maltose <=> D-Glucose. Maltose + H2O <=> 2 D-Glucose (R00028, EC 3.2.1.20). Catalysed by alpha-glucosidase: Psest_0870, Psest_3785.
  Maltose <=> alpha,alpha-Trehalose (R01557, EC 5.4.99.16). Catalysed by maltose alpha-D-glucosyltransferase / alpha-amylase: Psest_2157, Psest_3786.
  Maltose <=> D-Glucose. Amylose + n D-Glucose <=> n Maltose (R05196, EC 2.4.1.25). Catalysed by 4-alpha-glucanotransferase: Psest_2170.
  S-Adenosyl-L-homocysteine <=> S-Inosyl-L-homocysteine. S-Adenosyl-L-homocysteine + H2O <=> S-Inosyl-L-homocysteine + Ammonia (R00193, EC 3.5.4.28). Catalysed by 5-methylthioadenosine/S-adenosylhomocysteine deaminase: Psest_2003.
  Tetrahydrobiopterin <=> 4a-Hydroxytetrahydrobiopterin. L-Phenylalanine + Tetrahydrobiopterin + Oxygen <=> L-Tyrosine + 4a-Hydroxytetrahydrobiopterin (R07211, EC 1.14.16.1). Catalysed by phenylalanine-4-hydroxylase: Psest_0781.
  4a-Hydroxytetrahydrobiopterin <=> Dihydrobiopterin. 4a-Hydroxytetrahydrobiopterin <=> Dihydrobiopterin + H2O (R04734, EC 4.2.1.96). Catalysed by 4a-hydroxytetrahydrobiopterin dehydratase: Psest_0780.
  Tetrahydrobiopterin <=> 7,8-Dihydrobiopterin. Tetrahydrobiopterin + NADP+ <=> 7,8-Dihydrobiopterin + NADPH + H+ (R11765, EC 1.5.1.3). Catalysed by dihydrofolate reductase: Psest_0229.
  O-Acetyl-L-serine <=> S-Sulfo-L-cysteine. O-Acetyl-L-serine + Thiosulfate <=> S-Sulfo-L-cysteine + Acetate (R03132, EC 2.5.1.144). Catalysed by S-sulfo-L-cysteine synthase (O-acetyl-L-serine-dependent): Psest_1638.
  Naringenin <=> Naringenin 7-O-beta-D-glucoside. Naringenin 7-O-beta-D-glucoside + H2O <=> Naringenin + beta-D-Glucose (R13081, EC 3.2.1.21). Catalysed by beta-glucosidase: Psest_1575.
  L-2,4-Diaminobutanoate <=> 1,3-Diaminopropane. L-2,4-Diaminobutanoate <=> 1,3-Diaminopropane + CO2 (R07650, EC 4.1.1.86). Catalysed by L-2,4-diaminobutyrate decarboxylase: Psest_0649.
  Ectoine <=> 5-Hydroxyectoine. Ectoine + 2-Oxoglutarate + Oxygen <=> 5-Hydroxyectoine + Succinate + CO2 (R08050, EC 1.14.11.55). Catalysed by ectoine hydroxylase: Psest_4093.
  (S)-4-Hydroxymandelonitrile <=> Dhurrin. Dhurrin + H2O <=> (S)-4-Hydroxymandelonitrile + beta-D-Glucose (R10035, EC 3.2.1.21). Catalysed by beta-glucosidase: Psest_1575.
  Reduced FMN <=> FMN. Reduced FMN + NADP+ <=> FMN + NADPH + H+ (R05706, EC 1.5.1.38). Catalysed by FMN reductase: Psest_4056.
  Reduced FMN <=> Dimethylbenzimidazole. Reduced FMN + Oxygen <=> Dimethylbenzimidazole + D-Erythrose 4-phosphate + H2O (R09083, EC 1.13.11.79). Catalysed by 5,6-dimethylbenzimidazole synthase: Psest_3012.
  Reduced FMN <=> Prenylated FMNH2. Dimethylallyl phosphate + Reduced FMN <=> Prenylated FMNH2 + Orthophosphate (R11225, EC 2.5.1.129). Catalysed by flavin prenyltransferase: Psest_0674.
  Formaldehyde <=> Formate. Formaldehyde + NAD+ + H2O <=> Formate + NADH + H+ (R00604, EC 1.2.1.46). Catalysed by glutathione-independent formaldehyde dehydrogenase: Psest_0895.
  S-(Hydroxymethyl)glutathione <=> S-Formylglutathione. S-(Hydroxymethyl)glutathione + NAD+ <=> S-Formylglutathione + NADH + H+ (R06983, EC 1.1.1.284). Catalysed by S-(hydroxymethyl)glutathione dehydrogenase / alcohol dehydrogenase: Psest_0890, Psest_2816.
  S-Formylglutathione <=> Formate. S-Formylglutathione + H2O <=> Formate + Glutathione (R00527, EC 3.1.2.12). Catalysed by S-formylglutathione hydrolase: Psest_2815.
  D-Galacturonate <=> D-Galactaro-1,5-lactone. D-Galacturonate + NAD+ <=> D-Galactaro-1,5-lactone + NADH + H+ (R10841, EC 1.1.1.203). Catalysed by uronate dehydrogenase: Psest_0365.
  Molybdoenzyme molybdenum cofactor <=> Guanylyl molybdenum cofactor. Molybdoenzyme molybdenum cofactor + GTP <=> Guanylyl molybdenum cofactor + Diphosphate (R11581, EC 2.7.7.77). Catalysed by molybdenum cofactor guanylyltransferase: Psest_1961.
  Molybdoenzyme molybdenum cofactor <=> Cytidylyl molybdenum cofactor. Molybdoenzyme molybdenum cofactor + CTP <=> Cytidylyl molybdenum cofactor + Diphosphate (R11582, EC 2.7.7.76). Catalysed by molybdenum cofactor cytidylyltransferase: Psest_3447.
  5-Oxoproline <=> L-Glutamate. ATP + 5-Oxoproline + 2 H2O <=> ADP + Orthophosphate + L-Glutamate (R00251, EC 3.5.2.9). Catalysed by 5-oxoprolinase (ATP-hydrolysing) subunit A: Psest_1542; 5-oxoprolinase (ATP-hydrolysing) subunit B: Psest_1541; 5-oxoprolinase (ATP-hydrolysing) subunit C: Psest_1540.
  Propanoate <=> Propanoyl-CoA. ATP + Propanoate + CoA <=> AMP + Diphosphate + Propanoyl-CoA (R00925, EC 6.2.1.1). Catalysed by acetyl-CoA synthetase: Psest_2220, Psest_2657.
  Propanoate <=> Propanoyl phosphate. ATP + Propanoate <=> ADP + Propanoyl phosphate (R01353, EC 2.7.2.1). Catalysed by acetate kinase: Psest_3213.
  D-Tagatose 6-phosphate <=> D-Tagatose 1,6-bisphosphate. D-Tagatose 6-phosphate + ATP <=> D-Tagatose 1,6-bisphosphate + ADP (R03236, EC 2.7.1.11). Catalysed by 6-phosphofructokinase 2: Psest_1933.
  D-Tagatose 6-phosphate <=> D-Tagatose 1,6-bisphosphate. CTP + D-Tagatose 6-phosphate <=> CDP + D-Tagatose 1,6-bisphosphate (R03237, EC 2.7.1.11). Catalysed by 6-phosphofructokinase 2: Psest_1933.
  D-Tagatose 6-phosphate <=> D-Tagatose 1,6-bisphosphate. UTP + D-Tagatose 6-phosphate <=> UDP + D-Tagatose 1,6-bisphosphate (R03238, EC 2.7.1.11). Catalysed by 6-phosphofructokinase 2: Psest_1933.
  D-Tagatose 6-phosphate <=> D-Tagatose 1,6-bisphosphate. ITP + D-Tagatose 6-phosphate <=> IDP + D-Tagatose 1,6-bisphosphate (R03239, EC 2.7.1.11). Catalysed by 6-phosphofructokinase 2: Psest_1933.
  myo-Inositol 4-phosphate <=> myo-Inositol. myo-Inositol 4-phosphate + H2O <=> myo-Inositol + Orthophosphate (R01186, EC 3.1.3.25). Catalysed by myo-inositol-1(or 4)-monophosphatase: Psest_1247, Psest_2784.
  Agmatine <=> N-Carbamoylputrescine. Agmatine + H2O <=> N-Carbamoylputrescine + Ammonia (R01416, EC 3.5.3.12). Catalysed by agmatine deiminase: Psest_4291.
  N-Carbamoylputrescine <=> Putrescine. N-Carbamoylputrescine + H2O <=> Putrescine + CO2 + Ammonia (R01152, EC 3.5.1.53). Catalysed by N-carbamoylputrescine amidase: Psest_4290.
  4-Aminobutyraldehyde <=> 4-Aminobutanoate. 4-Aminobutyraldehyde + NADP+ + H2O <=> 4-Aminobutanoate + NADPH + H+ (R01986, EC 1.2.1.3). Catalysed by aldehyde dehydrogenase (NAD+): Psest_0905.
  4-Aminobutyraldehyde <=> 4-Aminobutanoate. 4-Aminobutyraldehyde + NAD+ + H2O <=> 4-Aminobutanoate + NADH + H+ (R02549, EC 1.2.1.3, 1.2.1.-). Catalysed by aldehyde dehydrogenase (NAD+): Psest_0905; 4-guanidinobutyraldehyde dehydrogenase / NAD-dependent aldehyde dehydrogenase: Psest_4305.
  Putrescine <=> 4-Aminobutyraldehyde. Putrescine + Pyruvate <=> 4-Aminobutyraldehyde + L-Alanine (R08714, EC 2.6.1.113). Catalysed by putrescine---pyruvate transaminase: Psest_4285.
  Carboxyspermidine <=> Spermidine. Carboxyspermidine <=> Spermidine + CO2 (R09081, EC 4.1.1.96). Catalysed by carboxynorspermidine decarboxylase: Psest_1054.
  3,4-Dihydroxymandelaldehyde <=> 3,4-Dihydroxyphenylethyleneglycol. 3,4-Dihydroxyphenylethyleneglycol + NAD+ <=> 3,4-Dihydroxymandelaldehyde + NADH + H+ (R04880, EC 1.1.1.1). Catalysed by S-(hydroxymethyl)glutathione dehydrogenase / alcohol dehydrogenase: Psest_0890, Psest_2816; alcohol dehydrogenase, propanol-preferring: Psest_4317; alcohol dehydrogenase: Psest_0672.
  Creatinine <=> Creatine. Creatinine + H2O <=> Creatine (R01884, EC 3.5.2.10). Catalysed by creatinine amidohydrolase: Psest_2360.
  Creatinine <=> N-Methylhydantoin. Creatinine + H2O <=> N-Methylhydantoin + Ammonia (R02922, EC 3.5.4.21). Catalysed by cytosine/creatinine deaminase: Psest_0773.
  L-Glutamate 5-semialdehyde <=> L-Glutamate. L-Glutamate 5-semialdehyde + NAD+ + H2O <=> L-Glutamate + NADH + H+ (R00245, EC 1.2.1.88). Catalysed by RHH-type transcriptional regulator, proline utilization regulon repressor / proline dehydrogenase / delta 1-pyrroline-5-carboxylate dehydrogenase: Psest_3079.
  3'-Phosphoadenylyl sulfate <=> Adenylyl sulfate. 3'-Phosphoadenylyl sulfate + H2O <=> Adenylyl sulfate + Orthophosphate (R00508, EC 3.1.3.7). Catalysed by 3'(2'), 5'-bisphosphate nucleotidase: Psest_3960.
  UDP-L-arabinose <=> UDP-L-arabinofuranose (R09009, EC 5.4.99.9). Catalysed by UDP-galactopyranose mutase: Psest_0071.
  sn-Glycerol 3-phosphate <=> Glycerone phosphate. sn-Glycerol 3-phosphate + NAD+ <=> Glycerone phosphate + NADH + H+ (R00842, EC 1.1.1.94). Catalysed by glycerol-3-phosphate dehydrogenase (NAD(P)+): Psest_2471.
  sn-Glycerol 3-phosphate <=> Glycerone phosphate. sn-Glycerol 3-phosphate + NADP+ <=> Glycerone phosphate + NADPH + H+ (R00844, EC 1.1.1.94). Catalysed by glycerol-3-phosphate dehydrogenase (NAD(P)+): Psest_2471.
  sn-Glycerol 3-phosphate <=> Glycerol. ATP + Glycerol <=> ADP + sn-Glycerol 3-phosphate (R00847, EC 2.7.1.30). Catalysed by glycerol kinase: Psest_2773.
  sn-Glycerol 3-phosphate <=> Glycerone phosphate. sn-Glycerol 3-phosphate + FAD <=> Glycerone phosphate + FADH2 (R00848, EC 1.1.5.3). Catalysed by glycerol-3-phosphate dehydrogenase: Psest_1453, Psest_2775.
